AGORA2 Helicobacter pylori HP116Bi: genome-scale metabolic model of Helicobacter pylori HP116Bi (version 2.01)
AGORA2 reconstructs the metabolism of human-associated microbes: drafts from KBase/ModelSEED refined with the DEMETER pipeline (Heinken et al. 2023, PMID 36658342).

The model has 1303 reactions, 1346 metabolites and 616 genes. Metabolites by compartment: cytoplasm 1128, extracellular 109, periplasm 109.
Reactions are grouped by the subsystem they have in other AGORA2 strains.

Subsystems (reactions, genes):
- Transport, periplasmatic: 209, 0
- Glycerophospholipid metabolism: 148, 33
- Exchange/demand reaction: 124, 105
- Fatty acid synthesis: 99, 6
- Nucleotide interconversion: 57, 27
- Cell wall biosynthesis: 35, 26
- Lipopolysaccharide biosynthesis: 31, 21
- Arginine and proline metabolism: 25, 32
- Folate metabolism: 25, 20
- Glycolysis/gluconeogenesis: 23, 24
- Xenobiotics metabolism: 23, 15
- Ubiquinone and other terpenoid-quinone biosynthesis: 19, 8
- Pentose phosphate pathway: 19, 15
- Peptide metabolism: 18, 3
- NAD metabolism: 16, 13
- Citric acid cycle: 15, 18
- Glycine, serine, alanine, and threonine metabolism: 15, 18
- Terpenoid backbone biosynthesis: 14, 10
- Valine, leucine, and isoleucine metabolism: 13, 7
- Methionine and cysteine metabolism: 13, 10
- Lysine metabolism: 12, 16
- Vitamin B6 metabolism: 12, 13
- Tryptophan metabolism: 12, 18
- Miscellaneous: 12, 25
- Vitamin B2 metabolism: 12, 11
- Flavonoid, isoflavonoid, and polyphenol metabolism: 12, 7
- Pyrimidine catabolism: 11, 6
- Purine catabolism: 11, 9
- CoA synthesis: 11, 10
- Pyruvate metabolism: 10, 20
- Vitamin B12 metabolism: 10, 1
- Aminosugar metabolism: 10, 11
- Alanine and aspartate metabolism: 10, 9
- Phenylalanine metabolism: 10, 12
- Fructose and mannose metabolism: 10, 12
- Fatty acid oxidation: 9, 7
- Pyrimidine synthesis: 9, 11
- Glutathione metabolism: 8, 6
- Propanoate metabolism: 8, 12
- Biotin metabolism: 8, 7
- Heme synthesis: 8, 8
- Tyrosine metabolism: 7, 10
- Glutamate metabolism: 7, 8
- Thiamine metabolism: 7, 10
- Respiration: 6, 6
- Beta-alanine metabolism: 5, 5
- Pentose and glucuronate interconversions: 5, 6
- Urea cycle: 5, 8
- Purine synthesis: 4, 4
- Nucleotide sugar metabolism: 4, 3
- Phenylpropanoid biosynthesis: 4, 2
- Drug metabolism: 4, 1
- Cholesterol metabolism: 4, 3
- O-glycan degradation: 4, 1
- Sulfur metabolism: 4, 5
- Vitamin A metabolism: 4, 7
- Unassigned: 4, 3
- Zeatin biosynthesis: 3, 3
- Nucleotide salvage pathway: 3, 3
- N-glycan degradation: 3, 3
- Galactose metabolism: 3, 7
- Tetrahydrobiopterin metabolism: 3, 2
- Glyoxylate and dicarboxylate metabolism: 3, 2
- Histidine metabolism: 3, 4
- Inositol phosphate metabolism: 3, 4
- ROS detoxification: 3, 6
- Chlorocyclohexane and chlorobenzene degradation: 2, 2
- Aminobenzoate degradation: 2, 2
- Atrazine degradation: 2, 2
- Squalene and cholesterol synthesis: 2, 3
- Methane metabolism: 2, 1
- Bile acid metabolism: 2, 0
- tRNA Charging: 2, 3
- Selenoamino acid metabolism: 2, 2
- Taurine and hypotaurine metabolism: 2, 4
- Histone phosphorylation: 2, 4
- Limonene and pinene degradation: 2, 2
- Others: 2, 2
- Ascorbate and aldarate metabolism: 1, 2
- Benzoate degradation: 1, 1
- Butanoate metabolism: 1, 1
- Carbon fixation pathways in prokaryotes: 1, 2
- Plant polysaccharide degradation: 1, 1
- Steroid metabolism: 1, 1
- Transport, extracellular: 1, 0
- C5-branched dibasic acid metabolism: 1, 2
- Geraniol degradation: 1, 2
- Sphingolipid metabolism: 1, 1
- Naphthalene degradation: 1, 1
- Cyanoamino acid metabolism: 1, 2
- Oxidative phosphorylation: 1, 2
- Starch and sucrose metabolism: 1, 1
- Isoquinoline alkaloid biosynthesis: 1, 1
- CoA catabolism: 1, 1
- Bile acid synthesis: 1, 4
- Reactions with no subsystem: 1, 0